One subsystem of EMBL GEMs Selenomonas ruminantium AB3002, a genome-scale metabolic model of Selenomonas ruminantium AB3002: 5 reactions and 5 genes.
The model file names no subsystems; reactions are grouped by the subsystem or pathway that their identifiers have in BiGG, VMH, KEGG or MetaCyc, so a group may be only a fragment of its pathway.

reaction | equation | compartment | EC | gene rule | PMID
Nicotinate-mononucleotide adenylyltransferase | ATP + Deamino-NAD+ + L-Glutamine + H2O → AMP + L-Glutamate + H+ + NAD+ + Diphosphate | cytosol | 6.3.5.1 | WP_029543855.1 or WP_029544474.1 | -
Nicotinamide ribonucleotide phosphohydrolase | H2O + NMN → Phosphate + N Ribosylnicotinamide C11H15N2O5 | cytosol | 3.1.3.5 | WP_029544465.1 or WP_051650074.1 | -
Purine nucleoside phosphorylase | Phosphate + N Ribosylnicotinamide C11H15N2O5 ⇌ H+ + Nicotinamide + Alpha-D-Ribose 1-phosphate | cytosol | 2.4.2.1 | WP_029545386.1 | -
Nicotinate D-ribonucleotide synthase (ATP) | ATP + Nicotinate D-ribonucleoside → ADP + H+ + Nicotinate D-ribonucleotide | cytosol | 2.7.1.173 | - | -
5'-nucleotidase | H2O + Nicotinate D-ribonucleotide → Phosphate + Nicotinate D-ribonucleoside | cytosol | 3.1.3.5 | WP_029544465.1 or WP_051650074.1 | -

Subsystem: NAD Metabolism